One subsystem of Generated by homology with MetaCyc database (JunGeng/Microbiota-D3), a genome-scale metabolic model of Holdemania filiformis DSM 12042: 3 reactions and 3 genes.

1. glucose-1-phosphate thymidylyltransferase;dTDP-glucose pyrophosphorylase, EC 2.7.7.24
   alpha-D-glucopyranose 1-phosphate + H+ + dTTP -> dTDP-alpha-D-glucose + diphosphate  (system)
   Genes: WP_006059930.1

2. dTDP-glucose 4,6-dehydratase;dTDP-D-glucose 4,6-dehydratase;dTDP-glucose-4,6-dehydratase, EC 4.2.1.46
   dTDP-alpha-D-glucose -> dTDP-4-dehydro-6-deoxy-alpha-D-glucopyranose + H2O  (system)
   Genes: WP_006059928.1

3. dTDP-3-amino-3,6-dideoxy-alpha-D-glucopyranose transaminase, EC 2.6.1.89
   2-oxoglutarate + dTDP-3-amino-3,6-dideoxy-alpha-D-glucopyranose <-> dTDP-3-dehydro-6-deoxy-alpha-D-glucopyranose + L-glutamate  (system)
   Genes: WP_006059959.1

Subsystem: dTDP-3-acetamido-3,6-dideoxy-alpha-D-glucose biosynthesis